One subsystem of GintestinalisAssemblageAWB (maureencarey/paradigm), a genome-scale metabolic model of an organism or community that the file does not name: 3 reactions.
The model file names no subsystems; reactions are grouped by the subsystem or pathway that their identifiers have in BiGG, VMH, KEGG or MetaCyc, so a group may be only a fragment of its pathway.

1. Metabolism (Formation/Degradation) of TyrPhetyr
   2 H2O + Tyrosyl-Phenylalanyl-Tyrosine -> L-Phenylalanine + 2 L-Tyrosine  (cytoplasm)

2. Metabolism (Formation/Degradation) of TrpThrtyr
   2 H2O + Tryptophanyl-Threonyl-Tyrosine -> L-Threonine + L-Tryptophan + L-Tyrosine  (cytoplasm)

3. Metabolism (Formation/Degradation) of PhePheThr
   2 H2O + Phenylalanyl-Phenylalaninyl-Threonine -> 2 L-Phenylalanine + L-Threonine  (cytoplasm)

Subsystem: Peptide metabolism